A KEGG organism pathway
Organism: Curtobacterium sp. TXMA1 (Prokaryotes > Bacteria > Actinomycetota > Curtobacterium)
The steps and any description are KEGG's general ones. This genome's genes are matched to them by orthology.
Only part of this genome's gene assignments is listed here.

Reaction sequence 1 (genes listed for only part of it)
1) L-Aspartate => 4-Phospho-L-aspartate. Reaction R00480.
2) 4-Phospho-L-aspartate => L-Aspartate 4-semialdehyde. L-Aspartate 4-semialdehyde + Orthophosphate + NADP+ <=> 4-Phospho-L-aspartate + NADPH + H+ (R02291, EC 1.2.1.11). Catalysed by aspartate-semialdehyde dehydrogenase: LCG91_10785.
3) L-Aspartate 4-semialdehyde <=> L-Homoserine. L-Homoserine + NAD+ <=> L-Aspartate 4-semialdehyde + NADH + H+ (R01773, EC 1.1.1.3). Catalysed by homoserine dehydrogenase: LCG91_08995. Alternatively: L-Homoserine + NADP+ <=> L-Aspartate 4-semialdehyde + NADPH + H+ (R01775, EC 1.1.1.3). Catalysed by homoserine dehydrogenase: LCG91_08995.
4) L-Homoserine <=> O-Succinyl-L-homoserine. Succinyl-CoA + L-Homoserine <=> CoA + O-Succinyl-L-homoserine (R01777, EC 2.3.1.46). Catalysed by homoserine O-acetyltransferase/O-succinyltransferase: LCG91_09350.
5) O-Succinyl-L-homoserine => L-Cystathionine. Reaction R03260.
6) From the product of step 3: L-Homoserine => O-Phospho-L-homoserine. ATP + L-Homoserine <=> ADP + O-Phospho-L-homoserine (R01771, EC 2.7.1.39). Catalysed by homoserine kinase: thrB (LCG91_08985).
7) O-Phospho-L-homoserine => L-Cystathionine. Reaction R13363.
8) L-Cystathionine => L-Homocysteine. L-Cystathionine + H2O <=> L-Homocysteine + Ammonia + Pyruvate (R01286, EC 4.4.1.13). Catalysed by cysteine-S-conjugate beta-lyase: LCG91_14525.
9) L-Homocysteine => L-Methionine. Reaction R00946 or R04405.

Reaction sequence 2 (genes listed for only part of it)
1) L-Methionine => S-Adenosyl-L-methionine. Orthophosphate + Diphosphate + S-Adenosyl-L-methionine <=> ATP + L-Methionine + H2O (R00177, EC 2.5.1.6). Catalysed by S-adenosylmethionine synthetase: metK (LCG91_08635).
2) S-Adenosyl-L-methionine => S-Adenosyl-L-homocysteine. Reaction R04858.
3) S-Adenosyl-L-homocysteine => L-Homocysteine. S-Adenosyl-L-homocysteine + H2O <=> Adenosine + L-Homocysteine (R00192, EC 3.13.2.1). Catalysed by adenosylhomocysteinase: ahcY (LCG91_10175).
4) L-Serine + L-Homocysteine => L-Cystathionine. Reaction R01290.

Further reactions
5'-Methylthioadenosine => 5-Methylthio-D-ribose. 5'-Methylthioadenosine + H2O <=> Adenine + 5-Methylthio-D-ribose (R01401, EC 3.2.2.9). Catalysed by adenosylhomocysteine nucleosidase: mtnN (LCG91_03350).
S-Adenosyl-L-homocysteine => S-Ribosyl-L-homocysteine. S-Adenosyl-L-homocysteine + H2O <=> S-Ribosyl-L-homocysteine + Adenine (R00194, EC 3.2.2.9). Catalysed by adenosylhomocysteine nucleosidase: mtnN.
O-Acetyl-L-serine + Hydrogen sulfide => L-Cysteine. O-Acetyl-L-serine + Hydrogen sulfide <=> L-Cysteine + Acetate (R00897, EC 2.5.1.47). Catalysed by cysteine synthase: cysK (LCG91_11585).
L-Homoserine => O-Acetyl-L-homoserine. Acetyl-CoA + L-Homoserine <=> CoA + O-Acetyl-L-homoserine (R01776, EC 2.3.1.31). Catalysed by homoserine O-acetyltransferase/O-succinyltransferase: LCG91_09350.
2-Oxobutanoate <=> (S)-2-Aminobutanoate. (S)-2-Aminobutanoate + 2-Oxoglutarate <=> 2-Oxobutanoate + L-Glutamate (R10991, EC 2.6.1.42). Catalysed by branched-chain amino acid aminotransferase: LCG91_09970.
L-Cysteine <=> Pyruvate. L-Cysteine + H2O <=> Hydrogen sulfide + Pyruvate + Ammonia (R00782, EC 4.4.1.13). Catalysed by cysteine-S-conjugate beta-lyase: LCG91_14525.
L-Cystine => Thiocysteine. L-Cystine + H2O <=> Pyruvate + Ammonia + Thiocysteine (R02408, EC 4.4.1.13). Catalysed by cysteine-S-conjugate beta-lyase: LCG91_14525.
O-Phospho-L-serine <=> 3-Phosphonooxypyruvate. O-Phospho-L-serine + 2-Oxoglutarate <=> 3-Phosphonooxypyruvate + L-Glutamate (R04173, EC 2.6.1.52). Catalysed by phosphoserine aminotransferase: serC (LCG91_14090).
3-Phosphonooxypyruvate <=> 3-Phospho-D-glycerate. 3-Phospho-D-glycerate + NAD+ <=> 3-Phosphonooxypyruvate + NADH + H+ (R01513, EC 1.1.1.95). Catalysed by D-3-phosphoglycerate dehydrogenase / 2-oxoglutarate reductase: serA (LCG91_09980).
O-Phospho-L-serine => L-Cysteine. O-Phospho-L-serine + Hydrogen sulfide <=> L-Cysteine + Orthophosphate (R07274, EC 2.5.1.47). Catalysed by cysteine synthase: cysK.

The pathway described above: Cysteine and methionine metabolism - Curtobacterium sp. TXMA1
KEGG pathway curt00270
Class: Metabolism > Amino acid metabolism

Modules complete in this genome
Cysteine biosynthesis, serine => cysteine (M00021)
